# De Novo Triacylglycerol Biosynthesis TG(14:0/16:0/20:3(8Z,11Z,14Z)) (SMP0088012, PW089031)

Organism: Rattus norvegicus
Category: Metabolic

## Steps
1. NADH + Dihydroxyacetone phosphate + Hydrogen Ion => NAD + Glycerol 3-phosphate; catalyst: Glycerol-3-phosphate dehydrogenase [NAD(+)], cytoplasmic (Gpd1l)
2. Tetradecanoyl-CoA + Glycerol 3-phosphate => Coenzyme A + LPA(14:0/0:0); catalyst: Glycerol-3-phosphate acyltransferase 2, mitochondrial (Gpat2)
3. Transport: LPA(14:0/0:0) [Mitochondrial Outer Membrane] => LPA(14:0/0:0) [Endoplasmic Reticulum Membrane]
4. Palmityl-CoA + LPA(14:0/0:0) => Coenzyme A + PA(14:0/16:0); catalyst: 1-acylglycerol-3-phosphate O-acyltransferase 1
5. Water + PA(14:0/16:0) => DG(14:0/16:0/0:0) + Phosphate; catalyst: Lipin 2
6. Dihomo-gamma-Linolenoyl-CoA + DG(14:0/16:0/0:0) => TG(14:0/16:0/20:3(8Z,11Z,14Z)) + Coenzyme A; catalyst: Diacylglycerol O-acyltransferase (Dgat1)

## Linked pathways
Glycolysis via Dihydroxyacetone phosphate

## Proteins
Glycerol-3-phosphate dehydrogenase [NAD(+)] (Gpd1l, D3ZAP9); Glycerol-3-phosphate acyltransferase 2, mitochondrial (Gpat2, D3ZI76); 1-acylglycerol-3-phosphate O-acyltransferase 1; Lipin 2; Diacylglycerol O-acyltransferase 1 (Dgat1, Q9ERM3)

## Metabolites
Coenzyme A; DG(14:0/16:0/0:0); Dihomo-gamma-Linolenoyl-CoA; Dihydroxyacetone phosphate; Glycerol 3-phosphate; Hydrogen Ion; LPA(14:0/0:0); NAD; NADH; PA(14:0/16:0); Palmityl-CoA; Phosphate; TG(14:0/16:0/20:3(8Z,11Z,14Z)); Tetradecanoyl-CoA; Water

## Summary
A triglyceride (TG, triacylglycerol, TAG, or triacylglyceride) is an ester derived from glycerol and three fatty acids. Triglycerides are the main constituents of body fat in humans and other animals, as well as vegetable fat. They are also present in the blood to enable the bidirectional transference of adipose fat and blood glucose from the liver, and are a major component of human skin oils (Wikipedia). De novo biosynthesis of triglycerides is also known as the phosphatidic acid pathway, and it is mainly associated with the liver and adipose tissue. All membrane-localized enzymes are coloured dark green in the image. First, dihydroxyacetone phosphate (or glycerone phosphate) from glycolysis is used by the cytosolic enzyme glycerol-3-phosphate dehydrogenase [NAD(+)] to synthesize sn-glycerol 3-phosphate. Second, the mitochondrial outer membrane enzyme glycerol-3-phosphate acyltransferase esterifies an acyl-group to the sn-1 position of sn-glycerol 3-phosphate to form 1-acyl-sn-glycerol 3-phosphate (lysophosphatidic acid or LPA). The next three steps are localized to the endoplasmic reticulum membrane. The enzyme 1-acyl-sn-glycerol-3-phosphate acyltransferase converts LPA into phosphatidic acid (1,2-diacyl-sn-glycerol 3-phosphate) by esterifying an acyl-group to the sn-2 position of the glycerol backbone. Next, magnesium-dependent phosphatidate phosphatase catalyzes the conversion of phosphatidic acid into diacylglycerol. Last, the enzyme diacylglycerol O-acyltransferase synthesizes triacylglycerol from diacylglycerol and a fatty acyl-CoA.